Reactions with no subsystem in Komagataella phaffii GS115 (part 86 of 128)
Subsystem of modelPP_Humantransferin (edkerk/pcSecYeastSpecies), a genome-scale metabolic model of Komagataella phaffii GS115. It holds 18083 reactions and 849 genes.

15244. r_PAS_chr1-1_0322_peptide_translation
   514 H2O + 257 ATP + 257 GTP + 4 L-Tyrosyl-tRNA(Tyr) + 15 L-Alanyl-tRNA(Ala) + 6 L-Arginyl-tRNA(Arg) + 4 L-Asparaginyl-tRNA(Asn) + L-Cysteinyl-tRNA(Cys) + 3 L-Glutaminyl-tRNA(Gln) + 3 Glycyl-tRNA(Gly) + 2 L-Histidyl-tRNA(His) + 8 L-Isoleucyl-tRNA(Ile) + 18 L-Leucyl-tRNA(Leu) + 10 L-Lysine-tRNA (Lys) + 3 L-Methionyl-tRNA (Met) + 4 L-Phenylalanyl-tRNA(Phe) + 7 L-Prolyl-tRNA(Pro) + 7 L-Seryl-tRNA(Ser) + 7 L-Threonyl-tRNA(Thr) + L-Tryptophanyl-tRNA(Trp) + 8 L-Valyl-tRNA(Val) + 6 L-Aspartyl-tRNA(Asp) + 11 L-Glutamyl-tRNA(Glu) → 514 H+ + 514 Phosphate + 257 ADP + 257 GDP + 4 tRNA(Tyr) + 15 tRNA(Ala) + 6 tRNA(Arg) + 4 tRNA(Asn) + tRNA(Cys) + 3 tRNA(Gln) + 3 tRNA(Gly) + 2 tRNA(His) + 8 tRNA(Ile) + 18 tRNA(Leu) + 10 tRNA(Lys) + 3 tRNA(Met) + 4 tRNA(Phe) + 7 tRNA(Pro) + 7 tRNA(Ser) + 7 tRNA(Thr) + tRNA(Trp) + 8 tRNA(Val) + 6 tRNA(Asp) + 11 tRNA (Glu) + PAS_chr1-1_0322_peptide  (cytoplasm)

15245. r_PAS_chr1-1_0323_peptide_translation
   1346 H2O + 673 ATP + 673 GTP + 15 L-Tyrosyl-tRNA(Tyr) + 11 L-Alanyl-tRNA(Ala) + 13 L-Arginyl-tRNA(Arg) + 24 L-Asparaginyl-tRNA(Asn) + 4 L-Cysteinyl-tRNA(Cys) + 14 L-Glutaminyl-tRNA(Gln) + 15 Glycyl-tRNA(Gly) + 6 L-Histidyl-tRNA(His) + 19 L-Isoleucyl-tRNA(Ile) + 37 L-Leucyl-tRNA(Leu) + 23 L-Lysine-tRNA (Lys) + 9 L-Methionyl-tRNA (Met) + 24 L-Phenylalanyl-tRNA(Phe) + 23 L-Prolyl-tRNA(Pro) + 17 L-Seryl-tRNA(Ser) + 15 L-Threonyl-tRNA(Thr) + 2 L-Tryptophanyl-tRNA(Trp) + 18 L-Valyl-tRNA(Val) + 19 L-Aspartyl-tRNA(Asp) + 28 L-Glutamyl-tRNA(Glu) → 1346 H+ + 1346 Phosphate + 673 ADP + 673 GDP + 15 tRNA(Tyr) + 11 tRNA(Ala) + 13 tRNA(Arg) + 24 tRNA(Asn) + 4 tRNA(Cys) + 14 tRNA(Gln) + 15 tRNA(Gly) + 6 tRNA(His) + 19 tRNA(Ile) + 37 tRNA(Leu) + 23 tRNA(Lys) + 9 tRNA(Met) + 24 tRNA(Phe) + 23 tRNA(Pro) + 17 tRNA(Ser) + 15 tRNA(Thr) + 2 tRNA(Trp) + 18 tRNA(Val) + 19 tRNA(Asp) + 28 tRNA (Glu) + PAS_chr1-1_0323_peptide  (cytoplasm)

15246. r_PAS_chr1-1_0324_peptide_translation
   1562 H2O + 781 ATP + 781 GTP + 13 L-Tyrosyl-tRNA(Tyr) + 28 L-Alanyl-tRNA(Ala) + 12 L-Arginyl-tRNA(Arg) + 25 L-Asparaginyl-tRNA(Asn) + 3 L-Cysteinyl-tRNA(Cys) + 15 L-Glutaminyl-tRNA(Gln) + 31 Glycyl-tRNA(Gly) + 7 L-Histidyl-tRNA(His) + 34 L-Isoleucyl-tRNA(Ile) + 40 L-Leucyl-tRNA(Leu) + 24 L-Lysine-tRNA (Lys) + 7 L-Methionyl-tRNA (Met) + 17 L-Phenylalanyl-tRNA(Phe) + 9 L-Prolyl-tRNA(Pro) + 37 L-Seryl-tRNA(Ser) + 16 L-Threonyl-tRNA(Thr) + 2 L-Tryptophanyl-tRNA(Trp) + 22 L-Valyl-tRNA(Val) + 27 L-Aspartyl-tRNA(Asp) + 21 L-Glutamyl-tRNA(Glu) → 1562 H+ + 1562 Phosphate + 781 ADP + 781 GDP + 13 tRNA(Tyr) + 28 tRNA(Ala) + 12 tRNA(Arg) + 25 tRNA(Asn) + 3 tRNA(Cys) + 15 tRNA(Gln) + 31 tRNA(Gly) + 7 tRNA(His) + 34 tRNA(Ile) + 40 tRNA(Leu) + 24 tRNA(Lys) + 7 tRNA(Met) + 17 tRNA(Phe) + 9 tRNA(Pro) + 37 tRNA(Ser) + 16 tRNA(Thr) + 2 tRNA(Trp) + 22 tRNA(Val) + 27 tRNA(Asp) + 21 tRNA (Glu) + PAS_chr1-1_0324_peptide  (cytoplasm)

15247. r_PAS_chr1-1_0341_peptide_translation
   2154 H2O + 1077 ATP + 1077 GTP + 21 L-Tyrosyl-tRNA(Tyr) + 42 L-Alanyl-tRNA(Ala) + 17 L-Arginyl-tRNA(Arg) + 24 L-Asparaginyl-tRNA(Asn) + 4 L-Cysteinyl-tRNA(Cys) + 8 L-Glutaminyl-tRNA(Gln) + 45 Glycyl-tRNA(Gly) + 5 L-Histidyl-tRNA(His) + 63 L-Isoleucyl-tRNA(Ile) + 49 L-Leucyl-tRNA(Leu) + 20 L-Lysine-tRNA (Lys) + 10 L-Methionyl-tRNA (Met) + 42 L-Phenylalanyl-tRNA(Phe) + 23 L-Prolyl-tRNA(Pro) + 38 L-Seryl-tRNA(Ser) + 34 L-Threonyl-tRNA(Thr) + 21 L-Tryptophanyl-tRNA(Trp) + 33 L-Valyl-tRNA(Val) + 13 L-Aspartyl-tRNA(Asp) + 26 L-Glutamyl-tRNA(Glu) → 2154 H+ + 2154 Phosphate + 1077 ADP + 1077 GDP + 21 tRNA(Tyr) + 42 tRNA(Ala) + 17 tRNA(Arg) + 24 tRNA(Asn) + 4 tRNA(Cys) + 8 tRNA(Gln) + 45 tRNA(Gly) + 5 tRNA(His) + 63 tRNA(Ile) + 49 tRNA(Leu) + 20 tRNA(Lys) + 10 tRNA(Met) + 42 tRNA(Phe) + 23 tRNA(Pro) + 38 tRNA(Ser) + 34 tRNA(Thr) + 21 tRNA(Trp) + 33 tRNA(Val) + 13 tRNA(Asp) + 26 tRNA (Glu) + PAS_chr1-1_0341_peptide  (cytoplasm)

15248. r_PAS_chr1-1_0354_peptide_translation
   2102 H2O + 1051 ATP + 1051 GTP + 25 L-Tyrosyl-tRNA(Tyr) + 36 L-Alanyl-tRNA(Ala) + 27 L-Arginyl-tRNA(Arg) + 19 L-Asparaginyl-tRNA(Asn) + 14 L-Cysteinyl-tRNA(Cys) + 20 L-Glutaminyl-tRNA(Gln) + 35 Glycyl-tRNA(Gly) + 8 L-Histidyl-tRNA(His) + 31 L-Isoleucyl-tRNA(Ile) + 65 L-Leucyl-tRNA(Leu) + 21 L-Lysine-tRNA (Lys) + 20 L-Methionyl-tRNA (Met) + 30 L-Phenylalanyl-tRNA(Phe) + 11 L-Prolyl-tRNA(Pro) + 28 L-Seryl-tRNA(Ser) + 31 L-Threonyl-tRNA(Thr) + 15 L-Tryptophanyl-tRNA(Trp) + 42 L-Valyl-tRNA(Val) + 23 L-Aspartyl-tRNA(Asp) + 24 L-Glutamyl-tRNA(Glu) → 2102 H+ + 2102 Phosphate + 1051 ADP + 1051 GDP + 25 tRNA(Tyr) + 36 tRNA(Ala) + 27 tRNA(Arg) + 19 tRNA(Asn) + 14 tRNA(Cys) + 20 tRNA(Gln) + 35 tRNA(Gly) + 8 tRNA(His) + 31 tRNA(Ile) + 65 tRNA(Leu) + 21 tRNA(Lys) + 20 tRNA(Met) + 30 tRNA(Phe) + 11 tRNA(Pro) + 28 tRNA(Ser) + 31 tRNA(Thr) + 15 tRNA(Trp) + 42 tRNA(Val) + 23 tRNA(Asp) + 24 tRNA (Glu) + PAS_chr1-1_0354_peptide  (cytoplasm)

15249. r_PAS_chr1-1_0357_peptide_translation
   1434 H2O + 717 ATP + 717 GTP + 17 L-Tyrosyl-tRNA(Tyr) + 25 L-Alanyl-tRNA(Ala) + 9 L-Arginyl-tRNA(Arg) + 19 L-Asparaginyl-tRNA(Asn) + 9 L-Cysteinyl-tRNA(Cys) + 7 L-Glutaminyl-tRNA(Gln) + 37 Glycyl-tRNA(Gly) + 6 L-Histidyl-tRNA(His) + 24 L-Isoleucyl-tRNA(Ile) + 21 L-Leucyl-tRNA(Leu) + 32 L-Lysine-tRNA (Lys) + 9 L-Methionyl-tRNA (Met) + 16 L-Phenylalanyl-tRNA(Phe) + 15 L-Prolyl-tRNA(Pro) + 23 L-Seryl-tRNA(Ser) + 15 L-Threonyl-tRNA(Thr) + 6 L-Tryptophanyl-tRNA(Trp) + 22 L-Valyl-tRNA(Val) + 22 L-Aspartyl-tRNA(Asp) + 24 L-Glutamyl-tRNA(Glu) → 1434 H+ + 1434 Phosphate + 717 ADP + 717 GDP + 17 tRNA(Tyr) + 25 tRNA(Ala) + 9 tRNA(Arg) + 19 tRNA(Asn) + 9 tRNA(Cys) + 7 tRNA(Gln) + 37 tRNA(Gly) + 6 tRNA(His) + 24 tRNA(Ile) + 21 tRNA(Leu) + 32 tRNA(Lys) + 9 tRNA(Met) + 16 tRNA(Phe) + 15 tRNA(Pro) + 23 tRNA(Ser) + 15 tRNA(Thr) + 6 tRNA(Trp) + 22 tRNA(Val) + 22 tRNA(Asp) + 24 tRNA (Glu) + PAS_chr1-1_0357_peptide  (cytoplasm)

15250. r_PAS_chr1-1_0358_peptide_translation
   1618 H2O + 809 ATP + 809 GTP + 25 L-Tyrosyl-tRNA(Tyr) + 18 L-Alanyl-tRNA(Ala) + 19 L-Arginyl-tRNA(Arg) + 15 L-Asparaginyl-tRNA(Asn) + 4 L-Cysteinyl-tRNA(Cys) + 13 L-Glutaminyl-tRNA(Gln) + 19 Glycyl-tRNA(Gly) + 11 L-Histidyl-tRNA(His) + 26 L-Isoleucyl-tRNA(Ile) + 46 L-Leucyl-tRNA(Leu) + 26 L-Lysine-tRNA (Lys) + 13 L-Methionyl-tRNA (Met) + 31 L-Phenylalanyl-tRNA(Phe) + 15 L-Prolyl-tRNA(Pro) + 36 L-Seryl-tRNA(Ser) + 19 L-Threonyl-tRNA(Thr) + 12 L-Tryptophanyl-tRNA(Trp) + 23 L-Valyl-tRNA(Val) + 12 L-Aspartyl-tRNA(Asp) + 21 L-Glutamyl-tRNA(Glu) → 1618 H+ + 1618 Phosphate + 809 ADP + 809 GDP + 25 tRNA(Tyr) + 18 tRNA(Ala) + 19 tRNA(Arg) + 15 tRNA(Asn) + 4 tRNA(Cys) + 13 tRNA(Gln) + 19 tRNA(Gly) + 11 tRNA(His) + 26 tRNA(Ile) + 46 tRNA(Leu) + 26 tRNA(Lys) + 13 tRNA(Met) + 31 tRNA(Phe) + 15 tRNA(Pro) + 36 tRNA(Ser) + 19 tRNA(Thr) + 12 tRNA(Trp) + 23 tRNA(Val) + 12 tRNA(Asp) + 21 tRNA (Glu) + PAS_chr1-1_0358_peptide  (cytoplasm)

15251. r_PAS_chr1-1_0360_peptide_translation
   1242 H2O + 621 ATP + 621 GTP + 9 L-Tyrosyl-tRNA(Tyr) + 20 L-Alanyl-tRNA(Ala) + 11 L-Arginyl-tRNA(Arg) + 17 L-Asparaginyl-tRNA(Asn) + 2 L-Cysteinyl-tRNA(Cys) + 6 L-Glutaminyl-tRNA(Gln) + 21 Glycyl-tRNA(Gly) + 5 L-Histidyl-tRNA(His) + 22 L-Isoleucyl-tRNA(Ile) + 35 L-Leucyl-tRNA(Leu) + 25 L-Lysine-tRNA (Lys) + 5 L-Methionyl-tRNA (Met) + 8 L-Phenylalanyl-tRNA(Phe) + 18 L-Prolyl-tRNA(Pro) + 18 L-Seryl-tRNA(Ser) + 18 L-Threonyl-tRNA(Thr) + 7 L-Tryptophanyl-tRNA(Trp) + 21 L-Valyl-tRNA(Val) + 22 L-Aspartyl-tRNA(Asp) + 20 L-Glutamyl-tRNA(Glu) → 1242 H+ + 1242 Phosphate + 621 ADP + 621 GDP + 9 tRNA(Tyr) + 20 tRNA(Ala) + 11 tRNA(Arg) + 17 tRNA(Asn) + 2 tRNA(Cys) + 6 tRNA(Gln) + 21 tRNA(Gly) + 5 tRNA(His) + 22 tRNA(Ile) + 35 tRNA(Leu) + 25 tRNA(Lys) + 5 tRNA(Met) + 8 tRNA(Phe) + 18 tRNA(Pro) + 18 tRNA(Ser) + 18 tRNA(Thr) + 7 tRNA(Trp) + 21 tRNA(Val) + 22 tRNA(Asp) + 20 tRNA (Glu) + PAS_chr1-1_0360_peptide  (cytoplasm)

15252. r_PAS_chr1-1_0373_peptide_translation
   2970 H2O + 1485 ATP + 1485 GTP + 38 L-Tyrosyl-tRNA(Tyr) + 60 L-Alanyl-tRNA(Ala) + 32 L-Arginyl-tRNA(Arg) + 44 L-Asparaginyl-tRNA(Asn) + 7 L-Cysteinyl-tRNA(Cys) + 34 L-Glutaminyl-tRNA(Gln) + 28 Glycyl-tRNA(Gly) + 18 L-Histidyl-tRNA(His) + 42 L-Isoleucyl-tRNA(Ile) + 89 L-Leucyl-tRNA(Leu) + 74 L-Lysine-tRNA (Lys) + 11 L-Methionyl-tRNA (Met) + 37 L-Phenylalanyl-tRNA(Phe) + 20 L-Prolyl-tRNA(Pro) + 40 L-Seryl-tRNA(Ser) + 29 L-Threonyl-tRNA(Thr) + 5 L-Tryptophanyl-tRNA(Trp) + 37 L-Valyl-tRNA(Val) + 48 L-Aspartyl-tRNA(Asp) + 49 L-Glutamyl-tRNA(Glu) → 2970 H+ + 2970 Phosphate + 1485 ADP + 1485 GDP + 38 tRNA(Tyr) + 60 tRNA(Ala) + 32 tRNA(Arg) + 44 tRNA(Asn) + 7 tRNA(Cys) + 34 tRNA(Gln) + 28 tRNA(Gly) + 18 tRNA(His) + 42 tRNA(Ile) + 89 tRNA(Leu) + 74 tRNA(Lys) + 11 tRNA(Met) + 37 tRNA(Phe) + 20 tRNA(Pro) + 40 tRNA(Ser) + 29 tRNA(Thr) + 5 tRNA(Trp) + 37 tRNA(Val) + 48 tRNA(Asp) + 49 tRNA (Glu) + PAS_chr1-1_0373_peptide  (cytoplasm)

15253. r_PAS_chr1-1_0389_peptide_translation
   1866 H2O + 933 ATP + 933 GTP + 16 L-Tyrosyl-tRNA(Tyr) + 32 L-Alanyl-tRNA(Ala) + 27 L-Arginyl-tRNA(Arg) + 16 L-Asparaginyl-tRNA(Asn) + 2 L-Cysteinyl-tRNA(Cys) + 14 L-Glutaminyl-tRNA(Gln) + 34 Glycyl-tRNA(Gly) + 10 L-Histidyl-tRNA(His) + 28 L-Isoleucyl-tRNA(Ile) + 53 L-Leucyl-tRNA(Leu) + 28 L-Lysine-tRNA (Lys) + 15 L-Methionyl-tRNA (Met) + 18 L-Phenylalanyl-tRNA(Phe) + 12 L-Prolyl-tRNA(Pro) + 36 L-Seryl-tRNA(Ser) + 28 L-Threonyl-tRNA(Thr) + 5 L-Tryptophanyl-tRNA(Trp) + 22 L-Valyl-tRNA(Val) + 32 L-Aspartyl-tRNA(Asp) + 38 L-Glutamyl-tRNA(Glu) → 1866 H+ + 1866 Phosphate + 933 ADP + 933 GDP + 16 tRNA(Tyr) + 32 tRNA(Ala) + 27 tRNA(Arg) + 16 tRNA(Asn) + 2 tRNA(Cys) + 14 tRNA(Gln) + 34 tRNA(Gly) + 10 tRNA(His) + 28 tRNA(Ile) + 53 tRNA(Leu) + 28 tRNA(Lys) + 15 tRNA(Met) + 18 tRNA(Phe) + 12 tRNA(Pro) + 36 tRNA(Ser) + 28 tRNA(Thr) + 5 tRNA(Trp) + 22 tRNA(Val) + 32 tRNA(Asp) + 38 tRNA (Glu) + PAS_chr1-1_0389_peptide  (cytoplasm)

15254. r_PAS_chr1-1_0390_peptide_translation
   2210 H2O + 1105 ATP + 1105 GTP + 22 L-Tyrosyl-tRNA(Tyr) + 50 L-Alanyl-tRNA(Ala) + 29 L-Arginyl-tRNA(Arg) + 10 L-Asparaginyl-tRNA(Asn) + 9 L-Cysteinyl-tRNA(Cys) + 21 L-Glutaminyl-tRNA(Gln) + 39 Glycyl-tRNA(Gly) + 9 L-Histidyl-tRNA(His) + 27 L-Isoleucyl-tRNA(Ile) + 62 L-Leucyl-tRNA(Leu) + 41 L-Lysine-tRNA (Lys) + 9 L-Methionyl-tRNA (Met) + 22 L-Phenylalanyl-tRNA(Phe) + 23 L-Prolyl-tRNA(Pro) + 31 L-Seryl-tRNA(Ser) + 36 L-Threonyl-tRNA(Thr) + 4 L-Tryptophanyl-tRNA(Trp) + 31 L-Valyl-tRNA(Val) + 31 L-Aspartyl-tRNA(Asp) + 46 L-Glutamyl-tRNA(Glu) → 2210 H+ + 2210 Phosphate + 1105 ADP + 1105 GDP + 22 tRNA(Tyr) + 50 tRNA(Ala) + 29 tRNA(Arg) + 10 tRNA(Asn) + 9 tRNA(Cys) + 21 tRNA(Gln) + 39 tRNA(Gly) + 9 tRNA(His) + 27 tRNA(Ile) + 62 tRNA(Leu) + 41 tRNA(Lys) + 9 tRNA(Met) + 22 tRNA(Phe) + 23 tRNA(Pro) + 31 tRNA(Ser) + 36 tRNA(Thr) + 4 tRNA(Trp) + 31 tRNA(Val) + 31 tRNA(Asp) + 46 tRNA (Glu) + PAS_chr1-1_0390_peptide  (cytoplasm)

15255. r_PAS_chr1-1_0391_peptide_translation
   2714 H2O + 1357 ATP + 1357 GTP + 20 L-Tyrosyl-tRNA(Tyr) + 51 L-Alanyl-tRNA(Ala) + 28 L-Arginyl-tRNA(Arg) + 26 L-Asparaginyl-tRNA(Asn) + 12 L-Cysteinyl-tRNA(Cys) + 25 L-Glutaminyl-tRNA(Gln) + 34 Glycyl-tRNA(Gly) + 10 L-Histidyl-tRNA(His) + 41 L-Isoleucyl-tRNA(Ile) + 58 L-Leucyl-tRNA(Leu) + 61 L-Lysine-tRNA (Lys) + 13 L-Methionyl-tRNA (Met) + 28 L-Phenylalanyl-tRNA(Phe) + 36 L-Prolyl-tRNA(Pro) + 43 L-Seryl-tRNA(Ser) + 37 L-Threonyl-tRNA(Thr) + 12 L-Tryptophanyl-tRNA(Trp) + 48 L-Valyl-tRNA(Val) + 48 L-Aspartyl-tRNA(Asp) + 47 L-Glutamyl-tRNA(Glu) → 2714 H+ + 2714 Phosphate + 1357 ADP + 1357 GDP + 20 tRNA(Tyr) + 51 tRNA(Ala) + 28 tRNA(Arg) + 26 tRNA(Asn) + 12 tRNA(Cys) + 25 tRNA(Gln) + 34 tRNA(Gly) + 10 tRNA(His) + 41 tRNA(Ile) + 58 tRNA(Leu) + 61 tRNA(Lys) + 13 tRNA(Met) + 28 tRNA(Phe) + 36 tRNA(Pro) + 43 tRNA(Ser) + 37 tRNA(Thr) + 12 tRNA(Trp) + 48 tRNA(Val) + 48 tRNA(Asp) + 47 tRNA (Glu) + PAS_chr1-1_0391_peptide  (cytoplasm)

15256. r_PAS_chr1-1_0392_peptide_translation
   1918 H2O + 959 ATP + 959 GTP + 9 L-Tyrosyl-tRNA(Tyr) + 14 L-Alanyl-tRNA(Ala) + 26 L-Arginyl-tRNA(Arg) + 15 L-Asparaginyl-tRNA(Asn) + 11 L-Cysteinyl-tRNA(Cys) + 22 L-Glutaminyl-tRNA(Gln) + 27 Glycyl-tRNA(Gly) + 13 L-Histidyl-tRNA(His) + 29 L-Isoleucyl-tRNA(Ile) + 44 L-Leucyl-tRNA(Leu) + 32 L-Lysine-tRNA (Lys) + 13 L-Methionyl-tRNA (Met) + 31 L-Phenylalanyl-tRNA(Phe) + 23 L-Prolyl-tRNA(Pro) + 44 L-Seryl-tRNA(Ser) + 27 L-Threonyl-tRNA(Thr) + 9 L-Tryptophanyl-tRNA(Trp) + 30 L-Valyl-tRNA(Val) + 25 L-Aspartyl-tRNA(Asp) + 35 L-Glutamyl-tRNA(Glu) → 1918 H+ + 1918 Phosphate + 959 ADP + 959 GDP + 9 tRNA(Tyr) + 14 tRNA(Ala) + 26 tRNA(Arg) + 15 tRNA(Asn) + 11 tRNA(Cys) + 22 tRNA(Gln) + 27 tRNA(Gly) + 13 tRNA(His) + 29 tRNA(Ile) + 44 tRNA(Leu) + 32 tRNA(Lys) + 13 tRNA(Met) + 31 tRNA(Phe) + 23 tRNA(Pro) + 44 tRNA(Ser) + 27 tRNA(Thr) + 9 tRNA(Trp) + 30 tRNA(Val) + 25 tRNA(Asp) + 35 tRNA (Glu) + PAS_chr1-1_0392_peptide  (cytoplasm)

15257. r_PAS_chr1-1_0393_peptide_translation
   3818 H2O + 1909 ATP + 1909 GTP + 52 L-Tyrosyl-tRNA(Tyr) + 51 L-Alanyl-tRNA(Ala) + 43 L-Arginyl-tRNA(Arg) + 56 L-Asparaginyl-tRNA(Asn) + 13 L-Cysteinyl-tRNA(Cys) + 32 L-Glutaminyl-tRNA(Gln) + 49 Glycyl-tRNA(Gly) + 19 L-Histidyl-tRNA(His) + 65 L-Isoleucyl-tRNA(Ile) + 85 L-Leucyl-tRNA(Leu) + 55 L-Lysine-tRNA (Lys) + 24 L-Methionyl-tRNA (Met) + 62 L-Phenylalanyl-tRNA(Phe) + 40 L-Prolyl-tRNA(Pro) + 64 L-Seryl-tRNA(Ser) + 42 L-Threonyl-tRNA(Thr) + 13 L-Tryptophanyl-tRNA(Trp) + 66 L-Valyl-tRNA(Val) + 53 L-Aspartyl-tRNA(Asp) + 70 L-Glutamyl-tRNA(Glu) → 3818 H+ + 3818 Phosphate + 1909 ADP + 1909 GDP + 52 tRNA(Tyr) + 51 tRNA(Ala) + 43 tRNA(Arg) + 56 tRNA(Asn) + 13 tRNA(Cys) + 32 tRNA(Gln) + 49 tRNA(Gly) + 19 tRNA(His) + 65 tRNA(Ile) + 85 tRNA(Leu) + 55 tRNA(Lys) + 24 tRNA(Met) + 62 tRNA(Phe) + 40 tRNA(Pro) + 64 tRNA(Ser) + 42 tRNA(Thr) + 13 tRNA(Trp) + 66 tRNA(Val) + 53 tRNA(Asp) + 70 tRNA (Glu) + PAS_chr1-1_0393_peptide  (cytoplasm)

15258. r_PAS_chr1-1_0394_peptide_translation
   2150 H2O + 1075 ATP + 1075 GTP + 18 L-Tyrosyl-tRNA(Tyr) + 31 L-Alanyl-tRNA(Ala) + 20 L-Arginyl-tRNA(Arg) + 28 L-Asparaginyl-tRNA(Asn) + 5 L-Cysteinyl-tRNA(Cys) + 22 L-Glutaminyl-tRNA(Gln) + 18 Glycyl-tRNA(Gly) + 7 L-Histidyl-tRNA(His) + 40 L-Isoleucyl-tRNA(Ile) + 63 L-Leucyl-tRNA(Leu) + 30 L-Lysine-tRNA (Lys) + 7 L-Methionyl-tRNA (Met) + 33 L-Phenylalanyl-tRNA(Phe) + 25 L-Prolyl-tRNA(Pro) + 54 L-Seryl-tRNA(Ser) + 38 L-Threonyl-tRNA(Thr) + 2 L-Tryptophanyl-tRNA(Trp) + 36 L-Valyl-tRNA(Val) + 34 L-Aspartyl-tRNA(Asp) + 26 L-Glutamyl-tRNA(Glu) → 2150 H+ + 2150 Phosphate + 1075 ADP + 1075 GDP + 18 tRNA(Tyr) + 31 tRNA(Ala) + 20 tRNA(Arg) + 28 tRNA(Asn) + 5 tRNA(Cys) + 22 tRNA(Gln) + 18 tRNA(Gly) + 7 tRNA(His) + 40 tRNA(Ile) + 63 tRNA(Leu) + 30 tRNA(Lys) + 7 tRNA(Met) + 33 tRNA(Phe) + 25 tRNA(Pro) + 54 tRNA(Ser) + 38 tRNA(Thr) + 2 tRNA(Trp) + 36 tRNA(Val) + 34 tRNA(Asp) + 26 tRNA (Glu) + PAS_chr1-1_0394_peptide  (cytoplasm)

15259. r_PAS_chr1-1_0395_peptide_translation
   2634 H2O + 1317 ATP + 1317 GTP + 19 L-Tyrosyl-tRNA(Tyr) + 18 L-Alanyl-tRNA(Ala) + 18 L-Arginyl-tRNA(Arg) + 44 L-Asparaginyl-tRNA(Asn) + L-Cysteinyl-tRNA(Cys) + 14 L-Glutaminyl-tRNA(Gln) + 37 Glycyl-tRNA(Gly) + 19 L-Histidyl-tRNA(His) + 50 L-Isoleucyl-tRNA(Ile) + 60 L-Leucyl-tRNA(Leu) + 31 L-Lysine-tRNA (Lys) + 13 L-Methionyl-tRNA (Met) + 33 L-Phenylalanyl-tRNA(Phe) + 42 L-Prolyl-tRNA(Pro) + 59 L-Seryl-tRNA(Ser) + 39 L-Threonyl-tRNA(Thr) + 16 L-Tryptophanyl-tRNA(Trp) + 45 L-Valyl-tRNA(Val) + 53 L-Aspartyl-tRNA(Asp) + 47 L-Glutamyl-tRNA(Glu) → 2634 H+ + 2634 Phosphate + 1317 ADP + 1317 GDP + 19 tRNA(Tyr) + 18 tRNA(Ala) + 18 tRNA(Arg) + 44 tRNA(Asn) + tRNA(Cys) + 14 tRNA(Gln) + 37 tRNA(Gly) + 19 tRNA(His) + 50 tRNA(Ile) + 60 tRNA(Leu) + 31 tRNA(Lys) + 13 tRNA(Met) + 33 tRNA(Phe) + 42 tRNA(Pro) + 59 tRNA(Ser) + 39 tRNA(Thr) + 16 tRNA(Trp) + 45 tRNA(Val) + 53 tRNA(Asp) + 47 tRNA (Glu) + PAS_chr1-1_0395_peptide  (cytoplasm)

15260. r_PAS_chr1-1_0397_peptide_translation
   1238 H2O + 619 ATP + 619 GTP + 16 L-Tyrosyl-tRNA(Tyr) + 10 L-Alanyl-tRNA(Ala) + 13 L-Arginyl-tRNA(Arg) + 11 L-Asparaginyl-tRNA(Asn) + 5 L-Cysteinyl-tRNA(Cys) + 14 L-Glutaminyl-tRNA(Gln) + 16 Glycyl-tRNA(Gly) + 13 L-Histidyl-tRNA(His) + 26 L-Isoleucyl-tRNA(Ile) + 28 L-Leucyl-tRNA(Leu) + 19 L-Lysine-tRNA (Lys) + 6 L-Methionyl-tRNA (Met) + 18 L-Phenylalanyl-tRNA(Phe) + 11 L-Prolyl-tRNA(Pro) + 21 L-Seryl-tRNA(Ser) + 14 L-Threonyl-tRNA(Thr) + 5 L-Tryptophanyl-tRNA(Trp) + 15 L-Valyl-tRNA(Val) + 28 L-Aspartyl-tRNA(Asp) + 20 L-Glutamyl-tRNA(Glu) → 1238 H+ + 1238 Phosphate + 619 ADP + 619 GDP + 16 tRNA(Tyr) + 10 tRNA(Ala) + 13 tRNA(Arg) + 11 tRNA(Asn) + 5 tRNA(Cys) + 14 tRNA(Gln) + 16 tRNA(Gly) + 13 tRNA(His) + 26 tRNA(Ile) + 28 tRNA(Leu) + 19 tRNA(Lys) + 6 tRNA(Met) + 18 tRNA(Phe) + 11 tRNA(Pro) + 21 tRNA(Ser) + 14 tRNA(Thr) + 5 tRNA(Trp) + 15 tRNA(Val) + 28 tRNA(Asp) + 20 tRNA (Glu) + PAS_chr1-1_0397_peptide  (cytoplasm)

15261. r_PAS_chr1-1_0401_peptide_translation
   1190 H2O + 595 ATP + 595 GTP + 14 L-Tyrosyl-tRNA(Tyr) + 24 L-Alanyl-tRNA(Ala) + 16 L-Arginyl-tRNA(Arg) + 7 L-Asparaginyl-tRNA(Asn) + 4 L-Cysteinyl-tRNA(Cys) + 7 L-Glutaminyl-tRNA(Gln) + 25 Glycyl-tRNA(Gly) + 5 L-Histidyl-tRNA(His) + 14 L-Isoleucyl-tRNA(Ile) + 28 L-Leucyl-tRNA(Leu) + 19 L-Lysine-tRNA (Lys) + 13 L-Methionyl-tRNA (Met) + 23 L-Phenylalanyl-tRNA(Phe) + 16 L-Prolyl-tRNA(Pro) + 15 L-Seryl-tRNA(Ser) + 19 L-Threonyl-tRNA(Thr) + 6 L-Tryptophanyl-tRNA(Trp) + 19 L-Valyl-tRNA(Val) + 14 L-Aspartyl-tRNA(Asp) + 9 L-Glutamyl-tRNA(Glu) → 1190 H+ + 1190 Phosphate + 595 ADP + 595 GDP + 14 tRNA(Tyr) + 24 tRNA(Ala) + 16 tRNA(Arg) + 7 tRNA(Asn) + 4 tRNA(Cys) + 7 tRNA(Gln) + 25 tRNA(Gly) + 5 tRNA(His) + 14 tRNA(Ile) + 28 tRNA(Leu) + 19 tRNA(Lys) + 13 tRNA(Met) + 23 tRNA(Phe) + 16 tRNA(Pro) + 15 tRNA(Ser) + 19 tRNA(Thr) + 6 tRNA(Trp) + 19 tRNA(Val) + 14 tRNA(Asp) + 9 tRNA (Glu) + PAS_chr1-1_0401_peptide  (cytoplasm)

15262. r_PAS_chr1-1_0402_peptide_translation
   3002 H2O + 1501 ATP + 1501 GTP + 17 L-Tyrosyl-tRNA(Tyr) + 26 L-Alanyl-tRNA(Ala) + 36 L-Arginyl-tRNA(Arg) + 56 L-Asparaginyl-tRNA(Asn) + 2 L-Cysteinyl-tRNA(Cys) + 39 L-Glutaminyl-tRNA(Gln) + 35 Glycyl-tRNA(Gly) + 25 L-Histidyl-tRNA(His) + 41 L-Isoleucyl-tRNA(Ile) + 52 L-Leucyl-tRNA(Leu) + 48 L-Lysine-tRNA (Lys) + 8 L-Methionyl-tRNA (Met) + 17 L-Phenylalanyl-tRNA(Phe) + 37 L-Prolyl-tRNA(Pro) + 88 L-Seryl-tRNA(Ser) + 34 L-Threonyl-tRNA(Thr) + 10 L-Tryptophanyl-tRNA(Trp) + 26 L-Valyl-tRNA(Val) + 73 L-Aspartyl-tRNA(Asp) + 80 L-Glutamyl-tRNA(Glu) → 3002 H+ + 3002 Phosphate + 1501 ADP + 1501 GDP + 17 tRNA(Tyr) + 26 tRNA(Ala) + 36 tRNA(Arg) + 56 tRNA(Asn) + 2 tRNA(Cys) + 39 tRNA(Gln) + 35 tRNA(Gly) + 25 tRNA(His) + 41 tRNA(Ile) + 52 tRNA(Leu) + 48 tRNA(Lys) + 8 tRNA(Met) + 17 tRNA(Phe) + 37 tRNA(Pro) + 88 tRNA(Ser) + 34 tRNA(Thr) + 10 tRNA(Trp) + 26 tRNA(Val) + 73 tRNA(Asp) + 80 tRNA (Glu) + PAS_chr1-1_0402_peptide  (cytoplasm)

15263. r_PAS_chr1-1_0411_peptide_translation
   1762 H2O + 881 ATP + 881 GTP + 25 L-Tyrosyl-tRNA(Tyr) + 14 L-Alanyl-tRNA(Ala) + 16 L-Arginyl-tRNA(Arg) + 21 L-Asparaginyl-tRNA(Asn) + 9 L-Cysteinyl-tRNA(Cys) + 13 L-Glutaminyl-tRNA(Gln) + 35 Glycyl-tRNA(Gly) + 8 L-Histidyl-tRNA(His) + 36 L-Isoleucyl-tRNA(Ile) + 65 L-Leucyl-tRNA(Leu) + 21 L-Lysine-tRNA (Lys) + 12 L-Methionyl-tRNA (Met) + 30 L-Phenylalanyl-tRNA(Phe) + 19 L-Prolyl-tRNA(Pro) + 25 L-Seryl-tRNA(Ser) + 19 L-Threonyl-tRNA(Thr) + 12 L-Tryptophanyl-tRNA(Trp) + 28 L-Valyl-tRNA(Val) + 17 L-Aspartyl-tRNA(Asp) + 15 L-Glutamyl-tRNA(Glu) → 1762 H+ + 1762 Phosphate + 881 ADP + 881 GDP + 25 tRNA(Tyr) + 14 tRNA(Ala) + 16 tRNA(Arg) + 21 tRNA(Asn) + 9 tRNA(Cys) + 13 tRNA(Gln) + 35 tRNA(Gly) + 8 tRNA(His) + 36 tRNA(Ile) + 65 tRNA(Leu) + 21 tRNA(Lys) + 12 tRNA(Met) + 30 tRNA(Phe) + 19 tRNA(Pro) + 25 tRNA(Ser) + 19 tRNA(Thr) + 12 tRNA(Trp) + 28 tRNA(Val) + 17 tRNA(Asp) + 15 tRNA (Glu) + PAS_chr1-1_0411_peptide  (cytoplasm)

15264. r_PAS_chr1-1_0418_peptide_translation
   1050 H2O + 525 ATP + 525 GTP + 10 L-Tyrosyl-tRNA(Tyr) + 24 L-Alanyl-tRNA(Ala) + 4 L-Arginyl-tRNA(Arg) + 10 L-Asparaginyl-tRNA(Asn) + 4 L-Cysteinyl-tRNA(Cys) + 6 L-Glutaminyl-tRNA(Gln) + 24 Glycyl-tRNA(Gly) + 3 L-Histidyl-tRNA(His) + 19 L-Isoleucyl-tRNA(Ile) + 27 L-Leucyl-tRNA(Leu) + 5 L-Lysine-tRNA (Lys) + 6 L-Methionyl-tRNA (Met) + 19 L-Phenylalanyl-tRNA(Phe) + 13 L-Prolyl-tRNA(Pro) + 19 L-Seryl-tRNA(Ser) + 23 L-Threonyl-tRNA(Thr) + 7 L-Tryptophanyl-tRNA(Trp) + 23 L-Valyl-tRNA(Val) + 9 L-Aspartyl-tRNA(Asp) + 7 L-Glutamyl-tRNA(Glu) → 1050 H+ + 1050 Phosphate + 525 ADP + 525 GDP + 10 tRNA(Tyr) + 24 tRNA(Ala) + 4 tRNA(Arg) + 10 tRNA(Asn) + 4 tRNA(Cys) + 6 tRNA(Gln) + 24 tRNA(Gly) + 3 tRNA(His) + 19 tRNA(Ile) + 27 tRNA(Leu) + 5 tRNA(Lys) + 6 tRNA(Met) + 19 tRNA(Phe) + 13 tRNA(Pro) + 19 tRNA(Ser) + 23 tRNA(Thr) + 7 tRNA(Trp) + 23 tRNA(Val) + 9 tRNA(Asp) + 7 tRNA (Glu) + PAS_chr1-1_0418_peptide  (cytoplasm)

15265. r_PAS_chr1-1_0420_peptide_translation
   1098 H2O + 549 ATP + 549 GTP + 7 L-Tyrosyl-tRNA(Tyr) + 16 L-Alanyl-tRNA(Ala) + 13 L-Arginyl-tRNA(Arg) + 8 L-Asparaginyl-tRNA(Asn) + 5 L-Cysteinyl-tRNA(Cys) + 5 L-Glutaminyl-tRNA(Gln) + 17 Glycyl-tRNA(Gly) + 7 L-Histidyl-tRNA(His) + 14 L-Isoleucyl-tRNA(Ile) + 38 L-Leucyl-tRNA(Leu) + 15 L-Lysine-tRNA (Lys) + 6 L-Methionyl-tRNA (Met) + 27 L-Phenylalanyl-tRNA(Phe) + 13 L-Prolyl-tRNA(Pro) + 30 L-Seryl-tRNA(Ser) + 13 L-Threonyl-tRNA(Thr) + 3 L-Tryptophanyl-tRNA(Trp) + 12 L-Valyl-tRNA(Val) + 16 L-Aspartyl-tRNA(Asp) + 9 L-Glutamyl-tRNA(Glu) → 1098 H+ + 1098 Phosphate + 549 ADP + 549 GDP + 7 tRNA(Tyr) + 16 tRNA(Ala) + 13 tRNA(Arg) + 8 tRNA(Asn) + 5 tRNA(Cys) + 5 tRNA(Gln) + 17 tRNA(Gly) + 7 tRNA(His) + 14 tRNA(Ile) + 38 tRNA(Leu) + 15 tRNA(Lys) + 6 tRNA(Met) + 27 tRNA(Phe) + 13 tRNA(Pro) + 30 tRNA(Ser) + 13 tRNA(Thr) + 3 tRNA(Trp) + 12 tRNA(Val) + 16 tRNA(Asp) + 9 tRNA (Glu) + PAS_chr1-1_0420_peptide  (cytoplasm)

15266. r_PAS_chr1-1_0424_peptide_translation
   1122 H2O + 561 ATP + 561 GTP + 10 L-Tyrosyl-tRNA(Tyr) + 15 L-Alanyl-tRNA(Ala) + 15 L-Arginyl-tRNA(Arg) + 21 L-Asparaginyl-tRNA(Asn) + 4 L-Cysteinyl-tRNA(Cys) + 11 L-Glutaminyl-tRNA(Gln) + 11 Glycyl-tRNA(Gly) + 5 L-Histidyl-tRNA(His) + 22 L-Isoleucyl-tRNA(Ile) + 27 L-Leucyl-tRNA(Leu) + 11 L-Lysine-tRNA (Lys) + 8 L-Methionyl-tRNA (Met) + 14 L-Phenylalanyl-tRNA(Phe) + 10 L-Prolyl-tRNA(Pro) + 19 L-Seryl-tRNA(Ser) + 22 L-Threonyl-tRNA(Thr) + 5 L-Tryptophanyl-tRNA(Trp) + 22 L-Valyl-tRNA(Val) + 17 L-Aspartyl-tRNA(Asp) + 11 L-Glutamyl-tRNA(Glu) → 1122 H+ + 1122 Phosphate + 561 ADP + 561 GDP + 10 tRNA(Tyr) + 15 tRNA(Ala) + 15 tRNA(Arg) + 21 tRNA(Asn) + 4 tRNA(Cys) + 11 tRNA(Gln) + 11 tRNA(Gly) + 5 tRNA(His) + 22 tRNA(Ile) + 27 tRNA(Leu) + 11 tRNA(Lys) + 8 tRNA(Met) + 14 tRNA(Phe) + 10 tRNA(Pro) + 19 tRNA(Ser) + 22 tRNA(Thr) + 5 tRNA(Trp) + 22 tRNA(Val) + 17 tRNA(Asp) + 11 tRNA (Glu) + PAS_chr1-1_0424_peptide  (cytoplasm)

15267. r_PAS_chr1-1_0427_peptide_translation
   922 H2O + 461 ATP + 461 GTP + 5 L-Tyrosyl-tRNA(Tyr) + 6 L-Alanyl-tRNA(Ala) + 17 L-Arginyl-tRNA(Arg) + 13 L-Asparaginyl-tRNA(Asn) + 3 L-Cysteinyl-tRNA(Cys) + 15 L-Glutaminyl-tRNA(Gln) + 17 Glycyl-tRNA(Gly) + 6 L-Histidyl-tRNA(His) + 20 L-Isoleucyl-tRNA(Ile) + 32 L-Leucyl-tRNA(Leu) + 13 L-Lysine-tRNA (Lys) + 4 L-Methionyl-tRNA (Met) + 6 L-Phenylalanyl-tRNA(Phe) + 6 L-Prolyl-tRNA(Pro) + 14 L-Seryl-tRNA(Ser) + 17 L-Threonyl-tRNA(Thr) + 2 L-Tryptophanyl-tRNA(Trp) + 8 L-Valyl-tRNA(Val) + 12 L-Aspartyl-tRNA(Asp) + 14 L-Glutamyl-tRNA(Glu) → 922 H+ + 922 Phosphate + 461 ADP + 461 GDP + 5 tRNA(Tyr) + 6 tRNA(Ala) + 17 tRNA(Arg) + 13 tRNA(Asn) + 3 tRNA(Cys) + 15 tRNA(Gln) + 17 tRNA(Gly) + 6 tRNA(His) + 20 tRNA(Ile) + 32 tRNA(Leu) + 13 tRNA(Lys) + 4 tRNA(Met) + 6 tRNA(Phe) + 6 tRNA(Pro) + 14 tRNA(Ser) + 17 tRNA(Thr) + 2 tRNA(Trp) + 8 tRNA(Val) + 12 tRNA(Asp) + 14 tRNA (Glu) + PAS_chr1-1_0427_peptide  (cytoplasm)

15268. r_PAS_chr1-1_0428_peptide_translation
   4362 H2O + 2181 ATP + 2181 GTP + 28 L-Tyrosyl-tRNA(Tyr) + 85 L-Alanyl-tRNA(Ala) + 43 L-Arginyl-tRNA(Arg) + 47 L-Asparaginyl-tRNA(Asn) + 18 L-Cysteinyl-tRNA(Cys) + 34 L-Glutaminyl-tRNA(Gln) + 66 Glycyl-tRNA(Gly) + 20 L-Histidyl-tRNA(His) + 74 L-Isoleucyl-tRNA(Ile) + 85 L-Leucyl-tRNA(Leu) + 62 L-Lysine-tRNA (Lys) + 36 L-Methionyl-tRNA (Met) + 51 L-Phenylalanyl-tRNA(Phe) + 47 L-Prolyl-tRNA(Pro) + 80 L-Seryl-tRNA(Ser) + 60 L-Threonyl-tRNA(Thr) + 16 L-Tryptophanyl-tRNA(Trp) + 108 L-Valyl-tRNA(Val) + 73 L-Aspartyl-tRNA(Asp) + 57 L-Glutamyl-tRNA(Glu) → 4362 H+ + 4362 Phosphate + 2181 ADP + 2181 GDP + 28 tRNA(Tyr) + 85 tRNA(Ala) + 43 tRNA(Arg) + 47 tRNA(Asn) + 18 tRNA(Cys) + 34 tRNA(Gln) + 66 tRNA(Gly) + 20 tRNA(His) + 74 tRNA(Ile) + 85 tRNA(Leu) + 62 tRNA(Lys) + 36 tRNA(Met) + 51 tRNA(Phe) + 47 tRNA(Pro) + 80 tRNA(Ser) + 60 tRNA(Thr) + 16 tRNA(Trp) + 108 tRNA(Val) + 73 tRNA(Asp) + 57 tRNA (Glu) + PAS_chr1-1_0428_peptide  (cytoplasm)

15269. r_PAS_chr1-1_0430_peptide_translation
   2178 H2O + 1089 ATP + 1089 GTP + 20 L-Tyrosyl-tRNA(Tyr) + 42 L-Alanyl-tRNA(Ala) + 41 L-Arginyl-tRNA(Arg) + 23 L-Asparaginyl-tRNA(Asn) + 12 L-Cysteinyl-tRNA(Cys) + 19 L-Glutaminyl-tRNA(Gln) + 46 Glycyl-tRNA(Gly) + 10 L-Histidyl-tRNA(His) + 36 L-Isoleucyl-tRNA(Ile) + 42 L-Leucyl-tRNA(Leu) + 22 L-Lysine-tRNA (Lys) + 14 L-Methionyl-tRNA (Met) + 22 L-Phenylalanyl-tRNA(Phe) + 24 L-Prolyl-tRNA(Pro) + 39 L-Seryl-tRNA(Ser) + 21 L-Threonyl-tRNA(Thr) + 46 L-Valyl-tRNA(Val) + 32 L-Aspartyl-tRNA(Asp) + 33 L-Glutamyl-tRNA(Glu) → 2178 H+ + 2178 Phosphate + 1089 ADP + 1089 GDP + 20 tRNA(Tyr) + 42 tRNA(Ala) + 41 tRNA(Arg) + 23 tRNA(Asn) + 12 tRNA(Cys) + 19 tRNA(Gln) + 46 tRNA(Gly) + 10 tRNA(His) + 36 tRNA(Ile) + 42 tRNA(Leu) + 22 tRNA(Lys) + 14 tRNA(Met) + 22 tRNA(Phe) + 24 tRNA(Pro) + 39 tRNA(Ser) + 21 tRNA(Thr) + 46 tRNA(Val) + 32 tRNA(Asp) + 33 tRNA (Glu) + PAS_chr1-1_0430_peptide  (cytoplasm)

15270. r_PAS_chr1-1_0432_peptide_translation
   1598 H2O + 799 ATP + 799 GTP + 16 L-Tyrosyl-tRNA(Tyr) + 30 L-Alanyl-tRNA(Ala) + 25 L-Arginyl-tRNA(Arg) + 22 L-Asparaginyl-tRNA(Asn) + 2 L-Cysteinyl-tRNA(Cys) + 10 L-Glutaminyl-tRNA(Gln) + 35 Glycyl-tRNA(Gly) + 5 L-Histidyl-tRNA(His) + 19 L-Isoleucyl-tRNA(Ile) + 35 L-Leucyl-tRNA(Leu) + 24 L-Lysine-tRNA (Lys) + 8 L-Methionyl-tRNA (Met) + 15 L-Phenylalanyl-tRNA(Phe) + 14 L-Prolyl-tRNA(Pro) + 30 L-Seryl-tRNA(Ser) + 25 L-Threonyl-tRNA(Thr) + 7 L-Tryptophanyl-tRNA(Trp) + 29 L-Valyl-tRNA(Val) + 16 L-Aspartyl-tRNA(Asp) + 32 L-Glutamyl-tRNA(Glu) → 1598 H+ + 1598 Phosphate + 799 ADP + 799 GDP + 16 tRNA(Tyr) + 30 tRNA(Ala) + 25 tRNA(Arg) + 22 tRNA(Asn) + 2 tRNA(Cys) + 10 tRNA(Gln) + 35 tRNA(Gly) + 5 tRNA(His) + 19 tRNA(Ile) + 35 tRNA(Leu) + 24 tRNA(Lys) + 8 tRNA(Met) + 15 tRNA(Phe) + 14 tRNA(Pro) + 30 tRNA(Ser) + 25 tRNA(Thr) + 7 tRNA(Trp) + 29 tRNA(Val) + 16 tRNA(Asp) + 32 tRNA (Glu) + PAS_chr1-1_0432_peptide  (cytoplasm)

15271. r_PAS_chr1-1_0436_peptide_translation
   1314 H2O + 657 ATP + 657 GTP + 7 L-Tyrosyl-tRNA(Tyr) + 34 L-Alanyl-tRNA(Ala) + 22 L-Arginyl-tRNA(Arg) + 17 L-Asparaginyl-tRNA(Asn) + 7 L-Cysteinyl-tRNA(Cys) + 8 L-Glutaminyl-tRNA(Gln) + 16 Glycyl-tRNA(Gly) + 7 L-Histidyl-tRNA(His) + 32 L-Isoleucyl-tRNA(Ile) + 31 L-Leucyl-tRNA(Leu) + 16 L-Lysine-tRNA (Lys) + 8 L-Methionyl-tRNA (Met) + 6 L-Phenylalanyl-tRNA(Phe) + 9 L-Prolyl-tRNA(Pro) + 30 L-Seryl-tRNA(Ser) + 16 L-Threonyl-tRNA(Thr) + L-Tryptophanyl-tRNA(Trp) + 23 L-Valyl-tRNA(Val) + 22 L-Aspartyl-tRNA(Asp) + 16 L-Glutamyl-tRNA(Glu) → 1314 H+ + 1314 Phosphate + 657 ADP + 657 GDP + 7 tRNA(Tyr) + 34 tRNA(Ala) + 22 tRNA(Arg) + 17 tRNA(Asn) + 7 tRNA(Cys) + 8 tRNA(Gln) + 16 tRNA(Gly) + 7 tRNA(His) + 32 tRNA(Ile) + 31 tRNA(Leu) + 16 tRNA(Lys) + 8 tRNA(Met) + 6 tRNA(Phe) + 9 tRNA(Pro) + 30 tRNA(Ser) + 16 tRNA(Thr) + tRNA(Trp) + 23 tRNA(Val) + 22 tRNA(Asp) + 16 tRNA (Glu) + PAS_chr1-1_0436_peptide  (cytoplasm)

15272. r_PAS_chr1-1_0447_peptide_translation
   1474 H2O + 737 ATP + 737 GTP + 8 L-Tyrosyl-tRNA(Tyr) + 29 L-Alanyl-tRNA(Ala) + 16 L-Arginyl-tRNA(Arg) + 13 L-Asparaginyl-tRNA(Asn) + 3 L-Cysteinyl-tRNA(Cys) + 9 L-Glutaminyl-tRNA(Gln) + 23 Glycyl-tRNA(Gly) + 10 L-Histidyl-tRNA(His) + 23 L-Isoleucyl-tRNA(Ile) + 36 L-Leucyl-tRNA(Leu) + 26 L-Lysine-tRNA (Lys) + 2 L-Methionyl-tRNA (Met) + 19 L-Phenylalanyl-tRNA(Phe) + 26 L-Prolyl-tRNA(Pro) + 21 L-Seryl-tRNA(Ser) + 21 L-Threonyl-tRNA(Thr) + 5 L-Tryptophanyl-tRNA(Trp) + 26 L-Valyl-tRNA(Val) + 25 L-Aspartyl-tRNA(Asp) + 27 L-Glutamyl-tRNA(Glu) → 1474 H+ + 1474 Phosphate + 737 ADP + 737 GDP + 8 tRNA(Tyr) + 29 tRNA(Ala) + 16 tRNA(Arg) + 13 tRNA(Asn) + 3 tRNA(Cys) + 9 tRNA(Gln) + 23 tRNA(Gly) + 10 tRNA(His) + 23 tRNA(Ile) + 36 tRNA(Leu) + 26 tRNA(Lys) + 2 tRNA(Met) + 19 tRNA(Phe) + 26 tRNA(Pro) + 21 tRNA(Ser) + 21 tRNA(Thr) + 5 tRNA(Trp) + 26 tRNA(Val) + 25 tRNA(Asp) + 27 tRNA (Glu) + PAS_chr1-1_0447_peptide  (cytoplasm)

15273. r_PAS_chr1-1_0448_peptide_translation
   906 H2O + 453 ATP + 453 GTP + 6 L-Tyrosyl-tRNA(Tyr) + 16 L-Alanyl-tRNA(Ala) + 21 L-Arginyl-tRNA(Arg) + 7 L-Asparaginyl-tRNA(Asn) + 14 L-Glutaminyl-tRNA(Gln) + 11 Glycyl-tRNA(Gly) + 2 L-Histidyl-tRNA(His) + 10 L-Isoleucyl-tRNA(Ile) + 16 L-Leucyl-tRNA(Leu) + 11 L-Lysine-tRNA (Lys) + 3 L-Methionyl-tRNA (Met) + 12 L-Phenylalanyl-tRNA(Phe) + 14 L-Prolyl-tRNA(Pro) + 18 L-Seryl-tRNA(Ser) + 7 L-Threonyl-tRNA(Thr) + 7 L-Tryptophanyl-tRNA(Trp) + 18 L-Valyl-tRNA(Val) + 13 L-Aspartyl-tRNA(Asp) + 20 L-Glutamyl-tRNA(Glu) → 906 H+ + 906 Phosphate + 453 ADP + 453 GDP + 6 tRNA(Tyr) + 16 tRNA(Ala) + 21 tRNA(Arg) + 7 tRNA(Asn) + 14 tRNA(Gln) + 11 tRNA(Gly) + 2 tRNA(His) + 10 tRNA(Ile) + 16 tRNA(Leu) + 11 tRNA(Lys) + 3 tRNA(Met) + 12 tRNA(Phe) + 14 tRNA(Pro) + 18 tRNA(Ser) + 7 tRNA(Thr) + 7 tRNA(Trp) + 18 tRNA(Val) + 13 tRNA(Asp) + 20 tRNA (Glu) + PAS_chr1-1_0448_peptide  (cytoplasm)

15274. r_PAS_chr1-1_0457_peptide_translation
   2194 H2O + 1097 ATP + 1097 GTP + 21 L-Tyrosyl-tRNA(Tyr) + 22 L-Alanyl-tRNA(Ala) + 39 L-Arginyl-tRNA(Arg) + 38 L-Asparaginyl-tRNA(Asn) + 4 L-Cysteinyl-tRNA(Cys) + 15 L-Glutaminyl-tRNA(Gln) + 21 Glycyl-tRNA(Gly) + 12 L-Histidyl-tRNA(His) + 35 L-Isoleucyl-tRNA(Ile) + 56 L-Leucyl-tRNA(Leu) + 37 L-Lysine-tRNA (Lys) + 13 L-Methionyl-tRNA (Met) + 20 L-Phenylalanyl-tRNA(Phe) + 23 L-Prolyl-tRNA(Pro) + 64 L-Seryl-tRNA(Ser) + 32 L-Threonyl-tRNA(Thr) + 4 L-Tryptophanyl-tRNA(Trp) + 32 L-Valyl-tRNA(Val) + 25 L-Aspartyl-tRNA(Asp) + 35 L-Glutamyl-tRNA(Glu) → 2194 H+ + 2194 Phosphate + 1097 ADP + 1097 GDP + 21 tRNA(Tyr) + 22 tRNA(Ala) + 39 tRNA(Arg) + 38 tRNA(Asn) + 4 tRNA(Cys) + 15 tRNA(Gln) + 21 tRNA(Gly) + 12 tRNA(His) + 35 tRNA(Ile) + 56 tRNA(Leu) + 37 tRNA(Lys) + 13 tRNA(Met) + 20 tRNA(Phe) + 23 tRNA(Pro) + 64 tRNA(Ser) + 32 tRNA(Thr) + 4 tRNA(Trp) + 32 tRNA(Val) + 25 tRNA(Asp) + 35 tRNA (Glu) + PAS_chr1-1_0457_peptide  (cytoplasm)

15275. r_PAS_chr1-1_0459_peptide_translation
   1046 H2O + 523 ATP + 523 GTP + 7 L-Tyrosyl-tRNA(Tyr) + 21 L-Alanyl-tRNA(Ala) + 12 L-Arginyl-tRNA(Arg) + 11 L-Asparaginyl-tRNA(Asn) + L-Cysteinyl-tRNA(Cys) + 7 L-Glutaminyl-tRNA(Gln) + 17 Glycyl-tRNA(Gly) + 2 L-Histidyl-tRNA(His) + 15 L-Isoleucyl-tRNA(Ile) + 33 L-Leucyl-tRNA(Leu) + 18 L-Lysine-tRNA (Lys) + 4 L-Methionyl-tRNA (Met) + 17 L-Phenylalanyl-tRNA(Phe) + 11 L-Prolyl-tRNA(Pro) + 15 L-Seryl-tRNA(Ser) + 9 L-Threonyl-tRNA(Thr) + 2 L-Tryptophanyl-tRNA(Trp) + 27 L-Valyl-tRNA(Val) + 14 L-Aspartyl-tRNA(Asp) + 18 L-Glutamyl-tRNA(Glu) → 1046 H+ + 1046 Phosphate + 523 ADP + 523 GDP + 7 tRNA(Tyr) + 21 tRNA(Ala) + 12 tRNA(Arg) + 11 tRNA(Asn) + tRNA(Cys) + 7 tRNA(Gln) + 17 tRNA(Gly) + 2 tRNA(His) + 15 tRNA(Ile) + 33 tRNA(Leu) + 18 tRNA(Lys) + 4 tRNA(Met) + 17 tRNA(Phe) + 11 tRNA(Pro) + 15 tRNA(Ser) + 9 tRNA(Thr) + 2 tRNA(Trp) + 27 tRNA(Val) + 14 tRNA(Asp) + 18 tRNA (Glu) + PAS_chr1-1_0459_peptide  (cytoplasm)

15276. r_PAS_chr1-1_0475_peptide_translation
   1882 H2O + 941 ATP + 941 GTP + 17 L-Tyrosyl-tRNA(Tyr) + 41 L-Alanyl-tRNA(Ala) + 22 L-Arginyl-tRNA(Arg) + 11 L-Asparaginyl-tRNA(Asn) + 15 L-Glutaminyl-tRNA(Gln) + 39 Glycyl-tRNA(Gly) + 12 L-Histidyl-tRNA(His) + 24 L-Isoleucyl-tRNA(Ile) + 55 L-Leucyl-tRNA(Leu) + 35 L-Lysine-tRNA (Lys) + 5 L-Methionyl-tRNA (Met) + 20 L-Phenylalanyl-tRNA(Phe) + 25 L-Prolyl-tRNA(Pro) + 33 L-Seryl-tRNA(Ser) + 22 L-Threonyl-tRNA(Thr) + 6 L-Tryptophanyl-tRNA(Trp) + 32 L-Valyl-tRNA(Val) + 16 L-Aspartyl-tRNA(Asp) + 40 L-Glutamyl-tRNA(Glu) → 1882 H+ + 1882 Phosphate + 941 ADP + 941 GDP + 17 tRNA(Tyr) + 41 tRNA(Ala) + 22 tRNA(Arg) + 11 tRNA(Asn) + 15 tRNA(Gln) + 39 tRNA(Gly) + 12 tRNA(His) + 24 tRNA(Ile) + 55 tRNA(Leu) + 35 tRNA(Lys) + 5 tRNA(Met) + 20 tRNA(Phe) + 25 tRNA(Pro) + 33 tRNA(Ser) + 22 tRNA(Thr) + 6 tRNA(Trp) + 32 tRNA(Val) + 16 tRNA(Asp) + 40 tRNA (Glu) + PAS_chr1-1_0475_peptide  (cytoplasm)

15277. r_PAS_chr1-1_0484_peptide_translation
   706 H2O + 353 ATP + 353 GTP + 2 L-Tyrosyl-tRNA(Tyr) + 16 L-Alanyl-tRNA(Ala) + 6 L-Arginyl-tRNA(Arg) + 7 L-Asparaginyl-tRNA(Asn) + 10 L-Glutaminyl-tRNA(Gln) + 5 Glycyl-tRNA(Gly) + 2 L-Histidyl-tRNA(His) + 7 L-Isoleucyl-tRNA(Ile) + 19 L-Leucyl-tRNA(Leu) + 19 L-Lysine-tRNA (Lys) + 4 L-Methionyl-tRNA (Met) + 8 L-Phenylalanyl-tRNA(Phe) + 5 L-Prolyl-tRNA(Pro) + 12 L-Seryl-tRNA(Ser) + 15 L-Threonyl-tRNA(Thr) + 2 L-Tryptophanyl-tRNA(Trp) + 12 L-Valyl-tRNA(Val) + 11 L-Aspartyl-tRNA(Asp) + 14 L-Glutamyl-tRNA(Glu) → 706 H+ + 706 Phosphate + 353 ADP + 353 GDP + 2 tRNA(Tyr) + 16 tRNA(Ala) + 6 tRNA(Arg) + 7 tRNA(Asn) + 10 tRNA(Gln) + 5 tRNA(Gly) + 2 tRNA(His) + 7 tRNA(Ile) + 19 tRNA(Leu) + 19 tRNA(Lys) + 4 tRNA(Met) + 8 tRNA(Phe) + 5 tRNA(Pro) + 12 tRNA(Ser) + 15 tRNA(Thr) + 2 tRNA(Trp) + 12 tRNA(Val) + 11 tRNA(Asp) + 14 tRNA (Glu) + PAS_chr1-1_0484_peptide  (cytoplasm)

15278. r_PAS_chr1-1_0490_peptide_translation
   1398 H2O + 699 ATP + 699 GTP + 12 L-Tyrosyl-tRNA(Tyr) + 31 L-Alanyl-tRNA(Ala) + 11 L-Arginyl-tRNA(Arg) + 14 L-Asparaginyl-tRNA(Asn) + 12 L-Cysteinyl-tRNA(Cys) + 3 L-Glutaminyl-tRNA(Gln) + 30 Glycyl-tRNA(Gly) + 10 L-Histidyl-tRNA(His) + 24 L-Isoleucyl-tRNA(Ile) + 27 L-Leucyl-tRNA(Leu) + 22 L-Lysine-tRNA (Lys) + 6 L-Methionyl-tRNA (Met) + 14 L-Phenylalanyl-tRNA(Phe) + 18 L-Prolyl-tRNA(Pro) + 21 L-Seryl-tRNA(Ser) + 14 L-Threonyl-tRNA(Thr) + 37 L-Valyl-tRNA(Val) + 19 L-Aspartyl-tRNA(Asp) + 24 L-Glutamyl-tRNA(Glu) → 1398 H+ + 1398 Phosphate + 699 ADP + 699 GDP + 12 tRNA(Tyr) + 31 tRNA(Ala) + 11 tRNA(Arg) + 14 tRNA(Asn) + 12 tRNA(Cys) + 3 tRNA(Gln) + 30 tRNA(Gly) + 10 tRNA(His) + 24 tRNA(Ile) + 27 tRNA(Leu) + 22 tRNA(Lys) + 6 tRNA(Met) + 14 tRNA(Phe) + 18 tRNA(Pro) + 21 tRNA(Ser) + 14 tRNA(Thr) + 37 tRNA(Val) + 19 tRNA(Asp) + 24 tRNA (Glu) + PAS_chr1-1_0490_peptide  (cytoplasm)

15279. r_PAS_chr1-1_0498_peptide_translation
   1114 H2O + 557 ATP + 557 GTP + 11 L-Tyrosyl-tRNA(Tyr) + 18 L-Alanyl-tRNA(Ala) + 10 L-Arginyl-tRNA(Arg) + 7 L-Asparaginyl-tRNA(Asn) + 8 L-Cysteinyl-tRNA(Cys) + 9 L-Glutaminyl-tRNA(Gln) + 19 Glycyl-tRNA(Gly) + 5 L-Histidyl-tRNA(His) + 15 L-Isoleucyl-tRNA(Ile) + 36 L-Leucyl-tRNA(Leu) + 15 L-Lysine-tRNA (Lys) + 3 L-Methionyl-tRNA (Met) + 21 L-Phenylalanyl-tRNA(Phe) + 20 L-Prolyl-tRNA(Pro) + 19 L-Seryl-tRNA(Ser) + 17 L-Threonyl-tRNA(Thr) + 9 L-Tryptophanyl-tRNA(Trp) + 19 L-Valyl-tRNA(Val) + 10 L-Aspartyl-tRNA(Asp) + 7 L-Glutamyl-tRNA(Glu) → 1114 H+ + 1114 Phosphate + 557 ADP + 557 GDP + 11 tRNA(Tyr) + 18 tRNA(Ala) + 10 tRNA(Arg) + 7 tRNA(Asn) + 8 tRNA(Cys) + 9 tRNA(Gln) + 19 tRNA(Gly) + 5 tRNA(His) + 15 tRNA(Ile) + 36 tRNA(Leu) + 15 tRNA(Lys) + 3 tRNA(Met) + 21 tRNA(Phe) + 20 tRNA(Pro) + 19 tRNA(Ser) + 17 tRNA(Thr) + 9 tRNA(Trp) + 19 tRNA(Val) + 10 tRNA(Asp) + 7 tRNA (Glu) + PAS_chr1-1_0498_peptide  (cytoplasm)

15280. r_PAS_chr1-3_0016_peptide_translation
   1026 H2O + 513 ATP + 513 GTP + 3 L-Tyrosyl-tRNA(Tyr) + 25 L-Alanyl-tRNA(Ala) + 8 L-Arginyl-tRNA(Arg) + 10 L-Asparaginyl-tRNA(Asn) + 10 L-Glutaminyl-tRNA(Gln) + 28 Glycyl-tRNA(Gly) + L-Histidyl-tRNA(His) + 18 L-Isoleucyl-tRNA(Ile) + 28 L-Leucyl-tRNA(Leu) + 17 L-Lysine-tRNA (Lys) + 3 L-Methionyl-tRNA (Met) + 10 L-Phenylalanyl-tRNA(Phe) + 8 L-Prolyl-tRNA(Pro) + 22 L-Seryl-tRNA(Ser) + 15 L-Threonyl-tRNA(Thr) + 2 L-Tryptophanyl-tRNA(Trp) + 21 L-Valyl-tRNA(Val) + 11 L-Aspartyl-tRNA(Asp) + 16 L-Glutamyl-tRNA(Glu) → 1026 H+ + 1026 Phosphate + 513 ADP + 513 GDP + 3 tRNA(Tyr) + 25 tRNA(Ala) + 8 tRNA(Arg) + 10 tRNA(Asn) + 10 tRNA(Gln) + 28 tRNA(Gly) + tRNA(His) + 18 tRNA(Ile) + 28 tRNA(Leu) + 17 tRNA(Lys) + 3 tRNA(Met) + 10 tRNA(Phe) + 8 tRNA(Pro) + 22 tRNA(Ser) + 15 tRNA(Thr) + 2 tRNA(Trp) + 21 tRNA(Val) + 11 tRNA(Asp) + 16 tRNA (Glu) + PAS_chr1-3_0016_peptide  (cytoplasm)

15281. r_PAS_chr1-3_0023_peptide_translation
   2650 H2O + 1325 ATP + 1325 GTP + 15 L-Tyrosyl-tRNA(Tyr) + 60 L-Alanyl-tRNA(Ala) + 26 L-Arginyl-tRNA(Arg) + 25 L-Asparaginyl-tRNA(Asn) + 10 L-Cysteinyl-tRNA(Cys) + 16 L-Glutaminyl-tRNA(Gln) + 43 Glycyl-tRNA(Gly) + 22 L-Histidyl-tRNA(His) + 42 L-Isoleucyl-tRNA(Ile) + 63 L-Leucyl-tRNA(Leu) + 35 L-Lysine-tRNA (Lys) + 9 L-Methionyl-tRNA (Met) + 25 L-Phenylalanyl-tRNA(Phe) + 40 L-Prolyl-tRNA(Pro) + 53 L-Seryl-tRNA(Ser) + 44 L-Threonyl-tRNA(Thr) + 7 L-Tryptophanyl-tRNA(Trp) + 46 L-Valyl-tRNA(Val) + 39 L-Aspartyl-tRNA(Asp) + 42 L-Glutamyl-tRNA(Glu) → 2650 H+ + 2650 Phosphate + 1325 ADP + 1325 GDP + 15 tRNA(Tyr) + 60 tRNA(Ala) + 26 tRNA(Arg) + 25 tRNA(Asn) + 10 tRNA(Cys) + 16 tRNA(Gln) + 43 tRNA(Gly) + 22 tRNA(His) + 42 tRNA(Ile) + 63 tRNA(Leu) + 35 tRNA(Lys) + 9 tRNA(Met) + 25 tRNA(Phe) + 40 tRNA(Pro) + 53 tRNA(Ser) + 44 tRNA(Thr) + 7 tRNA(Trp) + 46 tRNA(Val) + 39 tRNA(Asp) + 42 tRNA (Glu) + PAS_chr1-3_0023_peptide  (cytoplasm)

15282. r_PAS_chr1-3_0024_peptide_translation
   2022 H2O + 1011 ATP + 1011 GTP + 12 L-Tyrosyl-tRNA(Tyr) + 43 L-Alanyl-tRNA(Ala) + 13 L-Arginyl-tRNA(Arg) + 22 L-Asparaginyl-tRNA(Asn) + 8 L-Cysteinyl-tRNA(Cys) + 12 L-Glutaminyl-tRNA(Gln) + 46 Glycyl-tRNA(Gly) + 11 L-Histidyl-tRNA(His) + 32 L-Isoleucyl-tRNA(Ile) + 45 L-Leucyl-tRNA(Leu) + 37 L-Lysine-tRNA (Lys) + 11 L-Methionyl-tRNA (Met) + 23 L-Phenylalanyl-tRNA(Phe) + 17 L-Prolyl-tRNA(Pro) + 37 L-Seryl-tRNA(Ser) + 37 L-Threonyl-tRNA(Thr) + 4 L-Tryptophanyl-tRNA(Trp) + 40 L-Valyl-tRNA(Val) + 29 L-Aspartyl-tRNA(Asp) + 26 L-Glutamyl-tRNA(Glu) → 2022 H+ + 2022 Phosphate + 1011 ADP + 1011 GDP + 12 tRNA(Tyr) + 43 tRNA(Ala) + 13 tRNA(Arg) + 22 tRNA(Asn) + 8 tRNA(Cys) + 12 tRNA(Gln) + 46 tRNA(Gly) + 11 tRNA(His) + 32 tRNA(Ile) + 45 tRNA(Leu) + 37 tRNA(Lys) + 11 tRNA(Met) + 23 tRNA(Phe) + 17 tRNA(Pro) + 37 tRNA(Ser) + 37 tRNA(Thr) + 4 tRNA(Trp) + 40 tRNA(Val) + 29 tRNA(Asp) + 26 tRNA (Glu) + PAS_chr1-3_0024_peptide  (cytoplasm)